Histidine metabolism in Fusobacterium nucleatum subsp. animalis 3_1_33
Subsystem of AGORA 1.03 Fusobacterium nucleatum subsp. animalis 3_1_33, a genome-scale metabolic model of Fusobacterium nucleatum subsp. animalis 3_1_33. It holds 5 reactions and 6 genes.

reaction | equation | compartment | EC | gene rule | PMID
HISD: Histidase | L-histidine => Ammonium + Urocanate | cytosol | - | 469603.3.peg.81 and 469603.3.peg.82 | -
URCN: Urocanase | H2O + Urocanate => 4-Imidazolone-5-propanoate | cytosol | 4.2.1.49 | 469603.3.peg.80 | -
IZPN: Imidazolonepropionase | 4-Imidazolone-5-propanoate + H2O => N-Formimidoyl-L-glutamate + H+ | cytosol | 3.5.2, 3.5.2.7 | 469603.3.peg.127 | -
FGLU: formimidoylglutamase | N-Formimidoyl-L-glutamate + H2O + H+ => Formamide + L-glutamate(1-) | cytosol | 3.5.3.8 | 469603.3.peg.597 | -
HISTP: histidinol-phosphatase | H2O + L-Histidinol phosphate => L-Histidinol + phosphate | cytosol | 3.1.3.15 | 469603.3.peg.2061 | -